D-Amino acid metabolism - Streptomyces sp. PBH53
KEGG pathway stpb00470
Organism: Streptomyces sp. PBH53 (Prokaryotes > Bacteria > Actinomycetota > Streptomyces)
Genes are placed on KEGG's reference pathway by orthology. The organism may not use every step.
Class: Metabolism > Metabolism of other amino acids

## Reactions
* cis-4-Hydroxy-D-proline => 1-Pyrroline-4-hydroxy-2-carboxylate. cis-4-Hydroxy-D-proline + Acceptor <=> 1-Pyrroline-4-hydroxy-2-carboxylate + Reduced acceptor (R11428, EC 1.5.99.-). Catalysed by D-hydroxyproline dehydrogenase subunit beta: QR97_34630; D-hydroxyproline dehydrogenase subunit alpha: QR97_34640.
* 1-Pyrroline-4-hydroxy-2-carboxylate => 2,5-Dioxopentanoate. 1-Pyrroline-4-hydroxy-2-carboxylate + H2O <=> 2,5-Dioxopentanoate + Ammonia (R02280, EC 3.5.4.22). Catalysed by 1-pyrroline-4-hydroxy-2-carboxylate deaminase: QR97_34645.
* cis-4-Hydroxy-D-proline => 1-Pyrroline-4-hydroxy-2-carboxylate. cis-4-Hydroxy-D-proline + Oxygen <=> 1-Pyrroline-4-hydroxy-2-carboxylate + Hydrogen peroxide (R04221, EC 1.4.3.3). Catalysed by D-amino-acid oxidase: QR97_18110, QR97_18975.
* D-Arginine => D-Ornithine. D-Arginine + H2O <=> D-Ornithine + Urea (R02458, EC 3.5.3.10). Catalysed by guanidinobutyrase / D-arginase: QR97_06870.
* D-Ornithine => 5-Amino-2-oxopentanoic acid. D-Ornithine + H2O + Oxygen <=> 5-Amino-2-oxopentanoic acid + Ammonia + Hydrogen peroxide (R02457, EC 1.4.3.3). Catalysed by D-amino-acid oxidase: QR97_18110, QR97_18975.
* D-Arginine => 5-Guanidino-2-oxopentanoate. D-Arginine + H2O + Oxygen <=> 5-Guanidino-2-oxopentanoate + Ammonia + Hydrogen peroxide (R02923, EC 1.4.3.3). Catalysed by D-amino-acid oxidase: QR97_18110, QR97_18975.
* L-Alanine <=> D-Alanine (R00401, EC 5.1.1.1). Catalysed by alanine racemase: QR97_05780, QR97_14850.
* D-Alanine => D-Alanyl-D-alanine. ATP + 2 D-Alanine <=> ADP + Orthophosphate + D-Alanyl-D-alanine (R01150, EC 6.3.2.4). Catalysed by D-alanine-D-alanine ligase: QR97_09415, QR97_31665.
* D-Glutamine => D-Glutamate. D-Glutamine + H2O <=> D-Glutamate + Ammonia (R01579, EC 3.5.1.2). Catalysed by glutaminase: QR97_28770; phosphoribosylformylglycinamidine synthase subunit PurQ / glutaminase: QR97_17835.
* D-Glutamate => UDP-N-acetylmuramoyl-L-alanyl-D-glutamate. ATP + UDP-N-acetylmuramoyl-L-alanine + D-Glutamate <=> ADP + Orthophosphate + UDP-N-acetylmuramoyl-L-alanyl-D-glutamate (R02783, EC 6.3.2.9). Catalysed by UDP-N-acetylmuramoylalanine--D-glutamate ligase: murD (QR97_26250).
* N-Acetyl-D-glutamate <=> N-Acetyl-L-glutamate (R13097, EC 5.1.1.25). Catalysed by L-Ala-D/L-Glu epimerase / N-acetyl-D-glutamate racemase: QR97_12230.
* L-Glutamate <=> D-Glutamate (R00260, EC 5.1.1.3). Catalysed by glutamate racemase: QR97_31670, QR97_32750.
* D-Cysteine => Pyruvate. D-Cysteine + H2O <=> Hydrogen sulfide + Ammonia + Pyruvate (R01874, EC 4.4.1.15). Catalysed by D-cysteine desulfhydrase: QR97_35210.
* L-Proline <=> D-Proline (R01255, EC 5.1.1.4). Catalysed by proline racemase: QR97_34650.
* D-Proline => 1-Pyrroline-2-carboxylate. D-Proline + Oxygen <=> 1-Pyrroline-2-carboxylate + Hydrogen peroxide (R02894, EC 1.4.3.3). Catalysed by D-amino-acid oxidase: QR97_18110, QR97_18975.
* LL-2,6-Diaminoheptanedioate <=> meso-2,6-Diaminoheptanedioate (R02735, EC 5.1.1.7). Catalysed by diaminopimelate epimerase: QR97_01000.
* meso-2,6-Diaminoheptanedioate => L-Lysine. meso-2,6-Diaminoheptanedioate <=> L-Lysine + CO2 (R00451, EC 4.1.1.20). Catalysed by diaminopimelate decarboxylase: QR97_00915, QR97_08195, QR97_09960, QR97_15995, QR97_16365.
